Biosynthesis of secondary metabolites or Glycerolipid metabolism or Lipid metabolism in an organism or community that the file does not name
Subsystem of Supplementary File S3 iTery101_v2 Genome Scale Reconstruction (boylelab/Joseph-Gardner-Dissertation), a genome-scale metabolic model of an organism or community that the file does not name. It holds 33 reactions and 6 genes.

1. sn-Glycerol-3-phosphate:NADP+ 2-oxidoreductase, EC 1.1.1.261, 1.1.1.94
   3-phosphoglycerol + NADP+ ⇌ H+ + NADPH + Dihydroxyacetone_phosphate  (cytosol)
   Genes: Tery_1811

2. diacylglycerol kinase (n-C16:1), EC 2.7.1.107
   1 2-Diacyl-sn-glycerol dihexadec-9-enoyl + ATP ⇌ 1 2-dihexadec-9-enoyl-sn-glycerol 3-phosphate + ADP  (cytosol)
   Genes: Tery_5028

3. CDP-diacylglycerol synthetase (n-C16:1), EC 2.7.7.41
   1 2-dihexadec-9-enoyl-sn-glycerol 3-phosphate + CTP ⇌ Inorganic Diphosphate + CDP-1_2-dihexadec-9-enoylglycerol  (cytosol)
   Genes: Tery_1291

4. CDP-diacylglycerol synthetase (n-C16:0), EC 2.7.7.41
   1 2-dihexadecanoyl-sn-glycerol 3-phosphate + CTP ⇌ Inorganic Diphosphate + CDP-1_2-dihexadecanoylglycerol  (cytosol)
   Genes: Tery_1291

5. CDP-diacylglycerol synthetase (n-C18:0), EC 2.7.7.41
   1 2-dioctadecanoyl-sn-glycerol 3-phosphate + CTP ⇌ Inorganic Diphosphate + CDP-1_2-dioctadecanoylglycerol  (cytosol)
   Genes: Tery_1291

6. CDP-diacylglycerol synthetase (n-C18:1), EC 2.7.7.41
   CTP + 1 2-dioctadec-11-enoyl-sn-glycerol 3-phosphate ⇌ Inorganic Diphosphate + CDP-1_2-dioctadec-11-enoylglycerol  (cytosol)
   Genes: Tery_1291

7. CDP-diacylglycerol synthetase (n-C14:0), EC 2.7.7.41
   1 2-ditetradecanoyl-sn-glycerol 3-phosphate + CTP ⇌ Inorganic Diphosphate + CDP-1_2-ditetradecanoylglycerol  (cytosol)
   Genes: Tery_1291

8. CDP-diacylglycerol synthetase (n-C14:1), EC 2.7.7.41
   CTP + 1 2-ditetradecenoyl-sn-glycerol 3-phosphate ⇌ Inorganic Diphosphate + CDP-1_2-ditetradecenoylglycerol  (cytosol)
   Genes: Tery_1291

9. diacylglycerol kinase (n-C16:0), EC 2.7.1.107
   1 2-Diacyl-sn-glycerol dihexadecanoyl + ATP ⇌ 1 2-dihexadecanoyl-sn-glycerol 3-phosphate + ADP  (cytosol)
   Genes: Tery_5028

10. diacylglycerol kinase (n-C18:1), EC 2.7.1.107
   1 2-Diacyl-sn-glycerol dioctadec-11-enoyl + ATP ⇌ ADP + 1 2-dioctadec-11-enoyl-sn-glycerol 3-phosphate  (cytosol)
   Genes: Tery_5028

11. diacylglycerol kinase (n-C14:0), EC 2.7.1.107
   1 2-Diacyl-sn-glycerol ditetradecanoyl + ATP ⇌ 1 2-ditetradecanoyl-sn-glycerol 3-phosphate + ADP  (cytosol)
   Genes: Tery_5028

12. diacylglycerol kinase (n-C14:1), EC 2.7.1.107
   ATP + 1 2-Diacyl-sn-glycerol ditetradecenoyl ⇌ ADP + 1 2-ditetradecenoyl-sn-glycerol 3-phosphate  (cytosol)
   Genes: Tery_5028

13. glycerol-3-phosphate acyltransferase (C16:0), EC 2.3.1.15
   3-phosphoglycerol + hexadecanoyl-acp → 1-hexadecanoyl-sn-glycerol_3-phosphate + ACP  (cytosol)
   Genes: Tery_1816 or Tery_3050

14. 1-hexadecanoyl-sn-glycerol 3-phosphate O-acyltransferase (n-C16:0), EC 2.3.1.51
   hexadecanoyl-acp + 1-hexadecanoyl-sn-glycerol_3-phosphate → 1 2-dihexadecanoyl-sn-glycerol 3-phosphate + ACP  (cytosol)
   Genes: Tery_1816

15. tetradecenoyl-ACP:[acyl-carrier-protein] transferase, EC 2.3.1.1
   2E-Tetradecenoyl-acp + Coenzyme_A ⇌ Myristoleoyl-CoA + ACP  (cytosol)

16. tetradecanoyl-ACP:[acyl-carrier-protein] transferase, EC 2.3.1.1
   Myristoyl-ACP + Coenzyme_A ⇌ Myristoyl-CoA + ACP  (cytosol)

17. myristoyl-glycerol-3-phosphate O-acyltransferase, EC 2.3.1.15
   Myristoyl-CoA + 3-phosphoglycerol → 1-tetradecanoyl-sn-glycerol_3-phosphate + Coenzyme_A  (cytosol)
   Genes: Tery_1816 or Tery_3050

18. 1-tetradecanoyl-sn-glycerol 3-phosphate O-acyltransferase (n-C14:0), EC 2.3.1.51
   1-tetradecanoyl-sn-glycerol_3-phosphate + Myristoyl-ACP → 1 2-ditetradecanoyl-sn-glycerol 3-phosphate + ACP  (cytosol)
   Genes: Tery_1819

19. myristoleoyl-glycerol-3-phosphate O-acyltransferase, EC 2.3.1.15
   Myristoleoyl-CoA + 3-phosphoglycerol → 1-tetradecenoyl-glycerol-3-phosphate + Coenzyme_A  (cytosol)
   Genes: Tery_1816 or Tery_3050

20. 1-tetradecanoyl-sn-glycerol 3-phosphate O-acyltransferase (n-C14:1), EC 2.3.1.51
   1-tetradecenoyl-glycerol-3-phosphate + 2E-Tetradecenoyl-acp → 1 2-ditetradecenoyl-sn-glycerol 3-phosphate + ACP  (cytosol)
   Genes: Tery_1819

21. palmitoyl-1-acylglycerol-3-phosphate O-acyltransferase, EC 2.3.1.51
   Palmitoyl-CoA + 1-hexadecanoyl-sn-glycerol_3-phosphate → 1 2-dihexadecanoyl-sn-glycerol 3-phosphate + Coenzyme_A  (cytosol)
   Genes: Tery_1816

22. palmitoyl-glycerol-3-phosphate O-acyltransferase, EC 2.3.1.15
   Palmitoyl-CoA + 3-phosphoglycerol → 1-hexadecanoyl-sn-glycerol_3-phosphate + Coenzyme_A  (cytosol)
   Genes: Tery_1819

23. glycerol-3-phosphate acyltransferase (C16:1), EC 2.3.1.15
   3-phosphoglycerol + Hexadecenoyl-ACP → 1-hexadec-9-enoyl-sn-glycerol_3-phosphate + ACP  (cytosol)
   Genes: Tery_1816 or Tery_3050

24. 1-hexadec-7-enoyl-sn-glycerol 3-phosphate O-acyltransferase (n-C16:1), EC 2.3.1.51
   1-hexadec-9-enoyl-sn-glycerol_3-phosphate + Hexadecenoyl-ACP → 1 2-dihexadec-9-enoyl-sn-glycerol 3-phosphate + ACP  (cytosol)
   Genes: Tery_1816

25. glycerol-3-phosphate acyltransferase (C18:1), EC 2.3.1.15
   3-phosphoglycerol + Octodecanoyl-ACP → ACP + 1-octadec-11-enoyl-sn-glycerol_3-phosphate  (cytosol)
   Genes: Tery_1816 or Tery_3050

26. 1-octadec-7-enoyl-sn-glycerol 3-phosphate O-acyltransferase (n-C18:1), EC 2.3.1.51
   1-octadec-11-enoyl-sn-glycerol_3-phosphate + Octodecanoyl-ACP → ACP + 1 2-dioctadec-11-enoyl-sn-glycerol 3-phosphate  (cytosol)
   Genes: Tery_1819

27. glycerol-3-phosphate acyltransferase (C18:0), EC 2.3.1.15
   3-phosphoglycerol + Octodecanoyl-ACP → ACP + 1-octadecanoyl-sn-glycerol_3-phosphate  (cytosol)
   Genes: Tery_1819

28. stearoyl-1-acylglycerol-3-phosphate O-acyltransferase, EC 2.3.1.15
   strcoa + 1-octadecanoyl-sn-glycerol_3-phosphate → 1 2-dioctadecanoyl-sn-glycerol 3-phosphate + Coenzyme_A  (cytosol)
   Genes: Tery_1816 or Tery_3050

29. diacylglycerol kinase (n-C18:0), EC 2.7.1.107
   1 2-Diacyl-sn-glycerol dioctadecanoyl + ATP ⇌ ADP + 1 2-dioctadecanoyl-sn-glycerol 3-phosphate  (cytosol)
   Genes: Tery_5028

30. 1-octadecanoyl-sn-glycerol 3-phosphate O-acyltransferase (n-C18:0), EC 2.3.1.15
   1-octadecanoyl-sn-glycerol_3-phosphate + Octodecanoyl-ACP → ACP + 1 2-dioctadecanoyl-sn-glycerol 3-phosphate  (cytosol)
   Genes: Tery_1816 or Tery_3050

31. stearoyl-glycerol-3-phosphate O-acyltransferase, EC 2.3.1.15
   strcoa + 3-phosphoglycerol → 1-octadecanoyl-sn-glycerol_3-phosphate + Coenzyme_A  (cytosol)
   Genes: Tery_1819

32. glycerol-3-phosphate acyltransferase (C14:0), EC 2.3.1.15
   3-phosphoglycerol + Myristoyl-ACP → 1-tetradecanoyl-sn-glycerol_3-phosphate + ACP  (cytosol)
   Genes: Tery_1816 or Tery_3050

33. glycerol-3-phosphate acyltransferase (C14:1), EC 2.3.1.15
   2E-Tetradecenoyl-acp + 3-phosphoglycerol → 1-tetradecenoyl-glycerol-3-phosphate + ACP  (cytosol)
   Genes: Tery_1816 or Tery_3050